Vitamin B6 metabolism in Helicobacter pylori GAMchJs136i
Subsystem of AGORA2 Helicobacter pylori GAMchJs136i, a genome-scale metabolic model of Helicobacter pylori GAMchJs136i, version 2.01. It holds 12 reactions and 13 genes.
Reactions are grouped by the subsystem they have in other AGORA2 strains.

1. Erythrose 4-phosphate dehydrogenase (E4PD), EC 1.2.1.72
   D-Erythrose 4-phosphate + Water + Nicotinamide adenine dinucleotide ⇌ 4-Phospho-D-erythronate + 2 proton + Nicotinamide adenine dinucleotide - reduced  (cytoplasm)
   Genes: 1159064.3.1055.peg or 1159064.3.852.peg

2. Erythronate 4-phosphate (4per) dehydrogenase (PERD), EC 1.1.1.290
   4-Phospho-D-erythronate + Nicotinamide adenine dinucleotide ⇌ proton + Nicotinamide adenine dinucleotide - reduced + 2-Oxo-3-hydroxy-4-phosphobutanoate  (cytoplasm)
   Genes: 1159064.3.1013_4.peg or 1159064.3.285_4.peg

3. O-Phospho-4-hydroxy-L-threonine:2-oxoglutarate aminotransferase (OHPBAT), EC 2.6.1.52
   L-glutamate + 2-Oxo-3-hydroxy-4-phosphobutanoate ⇌ 2-Oxoglutarate + O-Phospho-4-hydroxy-L-threonine  (cytoplasm)
   Genes: 1159064.3.651.peg

4. 4-Hydroxy-L-threonine synthase (4HTHRS), EC 4.2.3.1
   Water + O-Phospho-4-hydroxy-L-threonine → 4-Hydroxy-L-threonine + hydrogenphosphate  (cytoplasm)
   Genes: HMPREF1436_RS04270 or WP_001978726.1

5. NAD-dependent threonine 4-phosphate dehydrogenase (PHTHRDH), EC 1.1.1.262
   Nicotinamide adenine dinucleotide + O-Phospho-4-hydroxy-L-threonine ⇌ 2-Amino-3-oxo-4-phosphonooxybutyrate + proton + Nicotinamide adenine dinucleotide - reduced  (cytoplasm)
   Genes: 1159064.3.1223_6.peg

6. 4-hydroxythreonine-4-phosphate dehydrogenase (AMOPBHL), EC 1.1.1.262
   2-Amino-3-oxo-4-phosphonooxybutyrate + proton → 3-Amino-2-oxopropyl phosphate + Carbon dioxide  (cytoplasm)
   Genes: HMPREF1436_RS05355 or WP_001979124.1

7. pyridoxine 5-phosphate synthase (PDX5PSYN), EC 2.6.99.2
   3-Amino-2-oxopropyl phosphate + 1-deoxy-D-xylulose 5-phosphate → 2 Water + proton + Pyridoxine 5-phosphate + hydrogenphosphate  (cytoplasm)
   Genes: 1159064.3.1224.peg

8. 4-(phosphonooxy)threonine:NAD oxidoreductase (POTOR)
   Nicotinamide adenine dinucleotide + O-Phospho-4-hydroxy-L-threonine ⇌ 3-Amino-2-oxopropyl phosphate + Carbon dioxide + Nicotinamide adenine dinucleotide - reduced  (cytoplasm)
   Genes: HMPREF1436_RS05355 or WP_001979124.1

9. Pyridoxamine Kinase (PYDAMK), EC 2.7.1.35
   ATP + Pyridoxamine → ADP + proton + Pyridoxamine 5-phosphate  (cytoplasm)
   Genes: WP_000261686.1 or HMPREF1436_RS08705

10. Pyridoxine Kinase (PYDXNK), EC 2.7.1.35
   ATP + Pyridoxine → ADP + proton + Pyridoxine 5-phosphate  (cytoplasm)
   Genes: WP_000261686.1 or HMPREF1436_RS08705

11. Pyridoxine:Oxygen Oxidoreductase (Deaminating) irreversible (r0389i)
   O2 + Pyridoxine → Hydrogen peroxide + Pyridoxal  (cytoplasm)

12. Pyridoxal Kinase (PYDXK), EC 2.7.1.35
   ATP + Pyridoxal → ADP + proton + Pyridoxal 5-phosphate  (cytoplasm)
   Genes: WP_000261686.1 or HMPREF1436_RS08705